One subsystem of AGORA 1.03 Clostridium cellobioparum DSM 1351 = ATCC 15832, a genome-scale metabolic model of Clostridium cellobioparum DSM 1351 = ATCC 15832: 165 reactions and 44 genes (part 1 of 2).

1. 1,3-propanediol dehydrogenase, reversible
   3-Hydroxypropanal + H+ + NADH ⇌ Propane-1,3-diol + NAD+  (cytosol)
   Genes: g.240320.CDS.2683 or g.240320.CDS.2683

2. 14-methyl-hexa-decanoyl-ACP[acyl-carrier-protein] transferase
   14-methyl-hexa-decanoyl-ACP + CoA ⇌ acyl carrier protein + fa12coa,Anteiso-C17:0 CoA Anteisoheptadecanoyl-CoA  (cytosol)
   Genes: g.240320.CDS.1487 or g.240320.CDS.500 or g.240320.CDS.2680 or g.240320.CDS.4660 or g.240320.CDS.991 or g.240320.CDS.5082 or g.240320.CDS.1970 or g.240320.CDS.2295 or g.240320.CDS.4073 or g.240320.CDS.2299 or g.240320.CDS.5088 or g.240320.CDS.2803 or g.240320.CDS.775

3. 2-methylbutanoyl-CoA[acyl-carrier-protein] transferase
   2-methylbutanoyl-CoA(4-) + acyl carrier protein ⇌ 2-methylbutanoyl-ACP,2-methylbutyryl-ACP + CoA  (cytosol)
   Genes: g.240320.CDS.1487 or g.240320.CDS.500 or g.240320.CDS.2680 or g.240320.CDS.4660 or g.240320.CDS.991 or g.240320.CDS.5082 or g.240320.CDS.1970 or g.240320.CDS.4073 or g.240320.CDS.2295 or g.240320.CDS.5088 or g.240320.CDS.775 or g.240320.CDS.2803 or g.240320.CDS.2299

4. 12-methyl-tetra-decanoyl-ACP[acyl-carrier-protein] transferase
   12-methyl-tetra-decanoyl-ACP + CoA ⇌ acyl carrier protein + fa4coa,Anteiso-C15:0 CoA Anteisopentadecanoyl-CoA  (cytosol)
   Genes: g.240320.CDS.4073 or g.240320.CDS.2295 or g.240320.CDS.5088 or g.240320.CDS.2803 or g.240320.CDS.775 or g.240320.CDS.2299 or g.240320.CDS.5082 or g.240320.CDS.991 or g.240320.CDS.1970 or g.240320.CDS.2680 or g.240320.CDS.4660 or g.240320.CDS.1487 or g.240320.CDS.500

5. 2-methylpropionyl-CoA[acyl-carrier-protein] transferase
   acyl carrier protein + isobutyryl-CoA(4-) ⇌ 2-methylpropionyl-ACP,isobutyryl-ACP + CoA  (cytosol)
   Genes: g.240320.CDS.4660 or g.240320.CDS.2680 or g.240320.CDS.500 or g.240320.CDS.1487 or g.240320.CDS.2299 or g.240320.CDS.5088 or g.240320.CDS.2803 or g.240320.CDS.775 or g.240320.CDS.2295 or g.240320.CDS.4073 or g.240320.CDS.1970 or g.240320.CDS.991 or g.240320.CDS.5082

6. 14-methyl-pentadecanoyl-ACP[acyl-carrier-protein] transferase
   14-methyl-pentadecanoyl-ACP + CoA ⇌ acyl carrier protein + fa6coa,Iso-C16:0 CoA Isohexadecanoyl-CoA  (cytosol)
   Genes: g.240320.CDS.2680 or g.240320.CDS.4660 or g.240320.CDS.1487 or g.240320.CDS.500 or g.240320.CDS.2295 or g.240320.CDS.4073 or g.240320.CDS.2299 or g.240320.CDS.775 or g.240320.CDS.5088 or g.240320.CDS.2803 or g.240320.CDS.5082 or g.240320.CDS.991 or g.240320.CDS.1970

7. 15-methyl-hexa-decanoyl-ACP[acyl-carrier-protein] transferase
   15-methyl-hexa-decanoyl-ACP + CoA ⇌ acyl carrier protein + fa11coa, Iso-C17:0 CoA Isoheptadecanoyl-CoA  (cytosol)
   Genes: g.240320.CDS.5088 or g.240320.CDS.2803 or g.240320.CDS.775 or g.240320.CDS.2299 or g.240320.CDS.4073 or g.240320.CDS.2295 or g.240320.CDS.1970 or g.240320.CDS.991 or g.240320.CDS.5082 or g.240320.CDS.4660 or g.240320.CDS.2680 or g.240320.CDS.500 or g.240320.CDS.1487

8. 13-methyl-tetra-decanoyl-ACP[acyl-carrier-protein] transferase
   13-methyl-tetra-decanoyl-ACP + CoA ⇌ acyl carrier protein + fa3coa,Iso-C15:0 CoA Isopentadecanoyl-CoA  (cytosol)
   Genes: g.240320.CDS.1487 or g.240320.CDS.500 or g.240320.CDS.2680 or g.240320.CDS.4660 or g.240320.CDS.5082 or g.240320.CDS.991 or g.240320.CDS.1970 or g.240320.CDS.2295 or g.240320.CDS.4073 or g.240320.CDS.2299 or g.240320.CDS.5088 or g.240320.CDS.775 or g.240320.CDS.2803

9. 12-methyl-tridecanoyl-ACP[acyl-carrier-protein] transferase
   12-methyl-tridecanoyl-ACP + CoA ⇌ acyl carrier protein + fa1coa,Iso-C14:0 CoA Isotetradecanoyl-CoA  (cytosol)
   Genes: g.240320.CDS.5088 or g.240320.CDS.775 or g.240320.CDS.2803 or g.240320.CDS.2299 or g.240320.CDS.4073 or g.240320.CDS.2295 or g.240320.CDS.1970 or g.240320.CDS.5082 or g.240320.CDS.991 or g.240320.CDS.4660 or g.240320.CDS.2680 or g.240320.CDS.500 or g.240320.CDS.1487

10. 3-methylbutanoyl-CoA[acyl-carrier-protein] transferase
   acyl carrier protein + Isovaleryl-CoA ⇌ 3-methylbutanoyl-ACP,isovaleryl-ACP + CoA  (cytosol)
   Genes: g.240320.CDS.4660 or g.240320.CDS.2680 or g.240320.CDS.500 or g.240320.CDS.1487 or g.240320.CDS.2299 or g.240320.CDS.5088 or g.240320.CDS.2803 or g.240320.CDS.775 or g.240320.CDS.2295 or g.240320.CDS.4073 or g.240320.CDS.1970 or g.240320.CDS.991 or g.240320.CDS.5082

11. hexadecanoyl-ACP[acyl-carrier-protein] transferase
   CoA + Palmitoyl-ACP (n-C16:0ACP) ⇌ acyl carrier protein + Palmitoyl-CoA (n-C16:0CoA)  (cytosol)
   Genes: g.240320.CDS.2299 or g.240320.CDS.5088 or g.240320.CDS.2803 or g.240320.CDS.775 or g.240320.CDS.2295 or g.240320.CDS.4073 or g.240320.CDS.1970 or g.240320.CDS.991 or g.240320.CDS.5082 or g.240320.CDS.4660 or g.240320.CDS.2680 or g.240320.CDS.500 or g.240320.CDS.1487

12. stearyl-ACP[acyl-carrier-protein] transferase
   CoA + Octadecanoyl-ACP (n-C18:0ACP) ⇌ acyl carrier protein + Stearoyl-CoA (n-C18:0CoA)  (cytosol)
   Genes: g.240320.CDS.2680 or g.240320.CDS.4660 or g.240320.CDS.1487 or g.240320.CDS.500 or g.240320.CDS.4073 or g.240320.CDS.2295 or g.240320.CDS.2803 or g.240320.CDS.5088 or g.240320.CDS.775 or g.240320.CDS.2299 or g.240320.CDS.991 or g.240320.CDS.5082 or g.240320.CDS.1970

13. tetradecanoyl-ACP[acyl-carrier-protein] transferase
   CoA + Myristoyl-ACP (n-C14:0ACP) ⇌ acyl carrier protein + Tetradecanoyl-CoA (n-C14:0CoA)  (cytosol)
   Genes: g.240320.CDS.1970 or g.240320.CDS.991 or g.240320.CDS.5082 or g.240320.CDS.5088 or g.240320.CDS.775 or g.240320.CDS.2803 or g.240320.CDS.2299 or g.240320.CDS.4073 or g.240320.CDS.2295 or g.240320.CDS.500 or g.240320.CDS.1487 or g.240320.CDS.4660 or g.240320.CDS.2680

14. isotetradecanoyl-glycerol-3-phosphate O-acyltransferase
   Glycerol 3-phosphate + H+ + fa1coa,Iso-C14:0 CoA Isotetradecanoyl-CoA → 1-isotetradecanoyl-sn-glycerol 3-phosphate (12-methyl-tridecanoyl, iso-C14) + CoA  (cytosol)
   Genes: (g.240320.CDS.1028 or g.240320.CDS.1881) and g.240320.CDS.3475

15. isopentadecanoyl-glycerol-3-phosphate O-acyltransferase
   Glycerol 3-phosphate + H+ + fa3coa,Iso-C15:0 CoA Isopentadecanoyl-CoA → 1-isopentadecanoyl-sn-glycerol 3-phosphate (13-methyl-tetradecanoyl, iso-C15) + CoA  (cytosol)
   Genes: g.240320.CDS.3475 and (g.240320.CDS.1881 or g.240320.CDS.1028)

16. isoheptadecanoyl-1-acylglycerol-3-phosphate O-acyltransferase
   1-isoheptadecanoyl-sn-glycerol 3-phosphate (15-methyl-hexadecanoyl, iso-C17) + fa11coa, Iso-C17:0 CoA Isoheptadecanoyl-CoA → CoA + 1,2-diisoheptadecanoyl-sn-glycerol 3-phosphate (15-methyl-hexadecanoyl, iso-C17)  (cytosol)
   Genes: unknown gene

17. isoheptadecanoyl-phosphatidate cytidylyltransferase
   CTP + H+ + 1,2-diisoheptadecanoyl-sn-glycerol 3-phosphate (15-methyl-hexadecanoyl, iso-C17) → CDP-1,2-diisoheptadecanoylglycerol (15-methyl-hexadecanoyl, iso-C17) + Diphosphate  (cytosol)
   Genes: g.240320.CDS.4828

18. isoheptadecanoyl-CDPdiacylglycerolsn-glycerol-3-phosphate 3-phosphatidyltransferase
   CDP-1,2-diisoheptadecanoylglycerol (15-methyl-hexadecanoyl, iso-C17) + Glycerol 3-phosphate → CMP + H+ + Phosphatidylglycerophosphate (15-methyl-hexadecanoyl, iso-C17)  (cytosol)
   Genes: g.240320.CDS.992 or g.240320.CDS.1152

19. isoheptadecanoyl-Phosphatidylglycerophosphate phosphohydrolase
   H2O + Phosphatidylglycerophosphate (15-methyl-hexadecanoyl, iso-C17) → Phosphatidylglycerol (15-methyl-hexadecanoyl, iso-C17) + phosphate  (cytosol)
   Genes: unknown gene

20. isoheptadecanoyl-cardiolipin synthase
   2 Phosphatidylglycerol (15-methyl-hexadecanoyl, iso-C17) ⇌ cardiolipin (15-methyl-hexadecanoyl, iso-C17) + Glycerol  (cytosol)
   Genes: g.240320.CDS.2180

21. myristoyl-cardiolipin synthase
   2 Phosphatidylglycerol (ditetradecanoyl, n-C14:0) ⇌ cardiolipin (tetratetradecanoyl, n-C14:0) + Glycerol  (cytosol)
   Genes: g.240320.CDS.2180

22. palmitoyl-cardiolipin synthase
   2 Phosphatidylglycerol (dihexadecanoyl, n-C16:0) ⇌ cardiolipin (tetrahexadecanoyl, n-C16:0) + Glycerol  (cytosol)
   Genes: g.240320.CDS.2180

23. stearoyl-cardiolipin synthase
   2 Phosphatidylglycerol (dioctadecanoyl, n-C18:0) ⇌ cardiolipin (tetraoctadecanoyl, n-C18:0) + Glycerol  (cytosol)
   Genes: g.240320.CDS.2180

24. anteisopentadecanoyl-cardiolipin synthase
   2 Phosphatidylglycerol (12-methyl-tetradecanoyl, anteiso-C15) ⇌ cardiolipin (12-methyl-tetradecanoyl, anteiso-C15) + Glycerol  (cytosol)
   Genes: g.240320.CDS.2180

25. anteisoheptadecanoyl-cardiolipin synthase
   2 Phosphatidylglycerol (14-methyl-hexadecanoyl, anteiso-C17) ⇌ cardiolipin (14-methyl-hexadecanoyl, anteiso-C17) + Glycerol  (cytosol)
   Genes: g.240320.CDS.2180

26. isotetradecanoyl-cardiolipin synthase
   2 Phosphatidylglycerol (12-methyltridecanoyl, iso-C14) ⇌ cardiolipin (12-methyl-tridecanoyl, iso-C14) + Glycerol  (cytosol)
   Genes: g.240320.CDS.2180

27. isopentadecanoyl-cardiolipin synthase
   2 Phosphatidylglycerol (13-methyltetradecanoyl, iso-C15) ⇌ cardiolipin (13-methyl-tetradecanoyl, iso-C15) + Glycerol  (cytosol)
   Genes: g.240320.CDS.2180

28. isohexadecanoyl-cardiolipin synthase
   2 Phosphatidylglycerol (14-methylpentadecanoyl, iso-C16) ⇌ cardiolipin (14-methyl-pentadecanoyl, iso-C16) + Glycerol  (cytosol)
   Genes: g.240320.CDS.2180

29. Glycerol dehydrogenase, EC 1.1.1.6
   Glycerol + NAD+ → glycerone + H+ + NADH  (cytosol)
   Genes: (g.240320.CDS.3 or g.240320.CDS.175) or (g.240320.CDS.175 or g.240320.CDS.3)

30. dihydroxyacetone kinase, EC 2.7.1.29
   ATP + glycerone → ADP + Dihydroxyacetone phosphate + H+  (cytosol)
   Genes: (g.240320.CDS.780 or g.240320.CDS.142 or g.240320.CDS.869) or (g.240320.CDS.4992 or g.240320.CDS.893 or g.240320.CDS.5219) or g.240320.CDS.5026

31. Alkaline Phosphatase, EC 3.1.3, 3.1.3.1, 3.1.3.2
   Dihydroxyacetone phosphate + H2O → glycerone + phosphate  (cytosol)
   Genes: g.240320.CDS.5262 or g.240320.CDS.4498 or g.240320.CDS.849

32. Glycerol-3-Phosphate Dehydrogenase (NAD), EC 1.1.1.8, 1.1.1.94
   Glycerol 3-phosphate + NAD+ ⇌ Dihydroxyacetone phosphate + H+ + NADH  (cytosol)
   Genes: g.240320.CDS.3810 or g.240320.CDS.3810

33. glycerol-3-phosphate dehydrogenase (NADP), EC 1.1.1.94
   Glycerol 3-phosphate + NADP+ ⇌ Dihydroxyacetone phosphate + H+ + NADPH  (cytosol)
   Genes: g.240320.CDS.3810 or g.240320.CDS.3810

34. Glycerol Kinase, EC 2.7.1.30
   ATP + Glycerol → ADP + Glycerol 3-phosphate + H+  (cytosol)
   Genes: g.240320.CDS.1421 or g.240320.CDS.3117

35. glycerol-3-phosphate acyltransferase (C12:0), EC 2.3.1.15
   Dodecanoyl-ACP (n-C12:0ACP) + Glycerol 3-phosphate → 1-acyl-sn-glycerol 3-phosphate(2-) + acyl carrier protein  (cytosol)
   Genes: g.240320.CDS.3475 and (g.240320.CDS.1881 or g.240320.CDS.1028)

36. Lysophospholipase L1 (2-acylglycerophosphotidate, n-C12:0)
   1-acyl-sn-glycerol 3-phosphate(2-) + H2O → laurate + Glycerol 3-phosphate + H+  (cytosol)
   Genes: g.240320.CDS.4989

37. glycerol-3-phosphate acyltransferase (C14:0), EC 2.3.1.15
   Glycerol 3-phosphate + Myristoyl-ACP (n-C14:0ACP) → 1-tetradecanoyl-sn-glycerol 3-phosphate + acyl carrier protein  (cytosol)
   Genes: g.240320.CDS.3475 and (g.240320.CDS.1881 or g.240320.CDS.1028)

38. Lysophospholipase L1 (2-acylglycerophosphotidate, n-C14:0)
   1-tetradecanoyl-sn-glycerol 3-phosphate + H2O → Glycerol 3-phosphate + H+ + tetradecanoate (n-C14:0)  (cytosol)
   Genes: g.240320.CDS.4989

39. glycerol-3-phosphate acyltransferase (C14:1), EC 2.3.1.15
   Glycerol 3-phosphate + cis-tetradec-7-enoyl-[acyl-carrier protein] (n-C14:1) → 1-tetradec-7-enoyl-sn-glycerol 3-phosphate + acyl carrier protein  (cytosol)
   Genes: g.240320.CDS.3475 and (g.240320.CDS.1881 or g.240320.CDS.1028)

40. Lysophospholipase L1 (2-acylglycerophosphotidate, n-C14:1)
   1-tetradec-7-enoyl-sn-glycerol 3-phosphate + H2O → Glycerol 3-phosphate + H+ + tetradecenoate (n-C14:1)  (cytosol)
   Genes: g.240320.CDS.4989

41. glycerol-3-phosphate acyltransferase (C16:0), EC 2.3.1.15
   Glycerol 3-phosphate + Palmitoyl-ACP (n-C16:0ACP) → 1-hexadecanoyl-sn-glycerol 3-phosphate + acyl carrier protein  (cytosol)
   Genes: g.240320.CDS.3475 and (g.240320.CDS.1881 or g.240320.CDS.1028)

42. Lysophospholipase L1 (2-acylglycerophosphotidate, n-C16:0)
   1-hexadecanoyl-sn-glycerol 3-phosphate + H2O → Glycerol 3-phosphate + H+ + Hexadecanoate (n-C16:0)  (cytosol)
   Genes: g.240320.CDS.4989

43. glycerol-3-phosphate acyltransferase (C16:1), EC 2.3.1.15
   Glycerol 3-phosphate + cis-hexadec-9-enoyl-[acyl-carrier protein] (n-C16:1) → 1-hexadec-9-enoyl-sn-glycerol 3-phosphate + acyl carrier protein  (cytosol)
   Genes: (g.240320.CDS.1881 or g.240320.CDS.1028) and g.240320.CDS.3475

44. Lysophospholipase L1 (2-acylglycerophosphotidate, n-C16:1)
   1-hexadec-9-enoyl-sn-glycerol 3-phosphate + H2O → Glycerol 3-phosphate + H+ + Hexadecenoate (n-C16:1)  (cytosol)
   Genes: g.240320.CDS.4989

45. glycerol-3-phosphate acyltransferase (C18:0), EC 2.3.1.15
   Glycerol 3-phosphate + Octadecanoyl-ACP (n-C18:0ACP) → 1-octadecanoyl-sn-glycerol 3-phosphate + acyl carrier protein  (cytosol)
   Genes: g.240320.CDS.3475 and (g.240320.CDS.1881 or g.240320.CDS.1028)

46. 1-octadecanoyl-sn-glycerol 3-phosphate O-acyltransferase (n-C18:0), EC 2.3.1.51
   1-octadecanoyl-sn-glycerol 3-phosphate + Octadecanoyl-ACP (n-C18:0ACP) → acyl carrier protein + 1,2-dioctadecanoyl-sn-glycerol 3-phosphate  (cytosol)

47. CDP-diacylglycerol synthetase (n-C18:0), EC 2.7.7.41
   CTP + H+ + 1,2-dioctadecanoyl-sn-glycerol 3-phosphate → CDP-1,2-dioctadecanoylglycerol + Diphosphate  (cytosol)
   Genes: g.240320.CDS.4828

48. Phosphatidylglycerol synthase (n-C18:0), EC 2.7.8.5
   CDP-1,2-dioctadecanoylglycerol + Glycerol 3-phosphate → CMP + H+ + Phosphatidylglycerophosphate (dioctadecanoyl, n-C18:0)  (cytosol)
   Genes: g.240320.CDS.1152 or g.240320.CDS.992

49. phosphatidylglycerol phosphate phosphatase (n-C18:0), EC 3.1.3.27
   H2O + Phosphatidylglycerophosphate (dioctadecanoyl, n-C18:0) → Phosphatidylglycerol (dioctadecanoyl, n-C18:0) + phosphate  (cytosol)

50. Phosphatidylserine syntase (n-C18:0), EC 2.7.8.8
   CDP-1,2-dioctadecanoylglycerol + L-serine → CMP + H+ + phosphatidylserine (dioctadecanoyl, n-C18:0)  (cytosol)
   Genes: g.240320.CDS.2145

51. Phosphatidylserine decarboxylase (n-C18:0), EC 4.1.1.65
   H+ + phosphatidylserine (dioctadecanoyl, n-C18:0) → CO2 + phosphatidylethanolamine (dioctadecanoyl, n-C18:0)  (cytosol)
   Genes: g.240320.CDS.5225

52. Lysophospholipase L1 (2-acylglycerophosphotidate, n-C18:0)
   1-octadecanoyl-sn-glycerol 3-phosphate + H2O → Glycerol 3-phosphate + H+ + octadecanoate (n-C18:0)  (cytosol)
   Genes: g.240320.CDS.4989

53. glycerol-3-phosphate acyltransferase (C18:1), EC 2.3.1.15
   Glycerol 3-phosphate + cis-octadec-11-enoyl-[acyl-carrier protein] (n-C18:1) → 1-octadec-11-enoyl-sn-glycerol 3-phosphate + acyl carrier protein  (cytosol)
   Genes: g.240320.CDS.3475 and (g.240320.CDS.1028 or g.240320.CDS.1881)

54. Lysophospholipase L1 (2-acylglycerophosphotidate, n-C18:1)
   1-octadec-11-enoyl-sn-glycerol 3-phosphate + H2O → Glycerol 3-phosphate + H+ + octadecenoate (n-C18:1)  (cytosol)
   Genes: g.240320.CDS.4989

55. anteisopentadecanoyl-glycerol-3-phosphate O-acyltransferase
   fa4coa,Anteiso-C15:0 CoA Anteisopentadecanoyl-CoA + Glycerol 3-phosphate + H+ → 1-anteisopentadecanoyl-sn-glycerol 3-phosphate (12-methyl-tetradecanoyl, anteiso-C15) + CoA  (cytosol)
   Genes: g.240320.CDS.3475 and (g.240320.CDS.1028 or g.240320.CDS.1881)

56. anteisoheptadecanoyl-glycerol-3-phosphate O-acyltransferase
   fa12coa,Anteiso-C17:0 CoA Anteisoheptadecanoyl-CoA + Glycerol 3-phosphate → 1-anteisoheptadecanoyl-sn-glycerol 3-phosphate (14-methyl-hexadecanoyl, anteiso-C17) + CoA  (cytosol)
   Genes: (g.240320.CDS.1881 or g.240320.CDS.1028) and g.240320.CDS.3475

57. anteisoheptadecanoyl-1-acylglycerol-3-phosphate O-acyltransferase
   1-anteisoheptadecanoyl-sn-glycerol 3-phosphate (14-methyl-hexadecanoyl, anteiso-C17) + fa12coa,Anteiso-C17:0 CoA Anteisoheptadecanoyl-CoA → CoA + 1,2-dianteisoheptadecanoyl-sn-glycerol 3-phosphate (14-methyl-hexadecanoyl, anteiso-C17)  (cytosol)
   Genes: unknown gene

58. anteisoheptadecanoyl-phosphatidate cytidylyltransferase
   CTP + H+ + 1,2-dianteisoheptadecanoyl-sn-glycerol 3-phosphate (14-methyl-hexadecanoyl, anteiso-C17) → CDP-1,2-dianteisoheptadecanoylglycerol (14-methyl-hexadecanoyl, anteiso-C17) + Diphosphate  (cytosol)
   Genes: g.240320.CDS.4828

59. anteisoheptadecanoyl-CDPdiacylglycerolsn-glycerol-3-phosphate 3-phosphatidyltransferase
   CDP-1,2-dianteisoheptadecanoylglycerol (14-methyl-hexadecanoyl, anteiso-C17) + Glycerol 3-phosphate → CMP + H+ + Phosphatidylglycerophosphate (14-methyl-hexadecanoyl, anteiso-C17)  (cytosol)
   Genes: g.240320.CDS.1152 or g.240320.CDS.992

60. anteisoheptadecanoyl-Phosphatidylglycerophosphate phosphohydrolase
   H2O + Phosphatidylglycerophosphate (14-methyl-hexadecanoyl, anteiso-C17) → Phosphatidylglycerol (14-methyl-hexadecanoyl, anteiso-C17) + phosphate  (cytosol)
   Genes: unknown gene

61. anteisoheptadecanoyl-CDPdiacylglycerol-serine O-phosphatidyltransferase
   CDP-1,2-dianteisoheptadecanoylglycerol (14-methyl-hexadecanoyl, anteiso-C17) + L-serine → CMP + H+ + Phosphatidylserine (14-methyl-hexadecanoyl, anteiso-C17)  (cytosol)
   Genes: g.240320.CDS.2145

62. anteisoheptadecanoyl-phosphatidylserine decarboxylase
   H+ + Phosphatidylserine (14-methyl-hexadecanoyl, anteiso-C17) → CO2 + Phosphatidylethanolamine (14-methyl-hexadecanoyl, anteiso-C17)  (cytosol)
   Genes: g.240320.CDS.5225

63. anteisoheptadecanoyl-phosphatidic acid phosphatase
   H2O + 1,2-dianteisoheptadecanoyl-sn-glycerol 3-phosphate (14-methyl-hexadecanoyl, anteiso-C17) → 1,2-Dianteisoheptadecanoyl-sn-glycerol + phosphate  (cytosol)

64. anteisoheptadecanoyl-UDP-glucosyltransferase (monoglucosyl)
   1,2-Dianteisoheptadecanoyl-sn-glycerol + UDPglucose ⇌ H+ + Monoglucosyl-1,2 dianteisoheptadecanoylglycerol + UDP  (cytosol)
   Genes: unknown gene

65. anteisoheptadecanoyl-UDP-glucosyltransferase (diglucosyl)
   Monoglucosyl-1,2 dianteisoheptadecanoylglycerol + UDPglucose ⇌ Diglucosyl-1,2 dianteisoheptadecanoylglycerol + H+ + UDP  (cytosol)
   Genes: unknown gene

66. anteisoheptadecanoyl-Diacylglycerol kinase
   1,2-Dianteisoheptadecanoyl-sn-glycerol + ATP → ADP + H+ + 1,2-dianteisoheptadecanoyl-sn-glycerol 3-phosphate (14-methyl-hexadecanoyl, anteiso-C17)  (cytosol)
   Genes: g.240320.CDS.2872

67. isohexadecanoyl-glycerol-3-phosphate O-acyltransferase
   Glycerol 3-phosphate + H+ + fa6coa,Iso-C16:0 CoA Isohexadecanoyl-CoA → 1-isohexadecanoyl-sn-glycerol 3-phosphate (14-methyl-pentadecanoyl, iso-C16) + CoA  (cytosol)
   Genes: g.240320.CDS.3475 and (g.240320.CDS.1028 or g.240320.CDS.1881)

68. isoheptadecanoyl-glycerol-3-phosphate O-acyltransferase
   Glycerol 3-phosphate + fa11coa, Iso-C17:0 CoA Isoheptadecanoyl-CoA → 1-isoheptadecanoyl-sn-glycerol 3-phosphate (15-methyl-hexadecanoyl, iso-C17) + CoA  (cytosol)
   Genes: (g.240320.CDS.1028 or g.240320.CDS.1881) and g.240320.CDS.3475

69. glycerol-3-phosphate cytidylyltransferase, EC 2.7.7.39
   CTP + Glycerol 3-phosphate + H+ → CDPglycerol + Diphosphate  (cytosol)
   Genes: unknown gene

70. glycerol 3 phosphate dehydrogenase FAD irreversible
   FAD + Glycerol 3-phosphate → Dihydroxyacetone phosphate + FADH2  (cytosol)
   Genes: g.240320.CDS.1498

71. Phosphatidylglycerol synthase (n-C12:0), EC 2.7.8.5
   CDP-1,2-didodecanoylglycerol + Glycerol 3-phosphate → CMP + H+ + Phosphatidylglycerophosphate (didodecanoyl, n-C12:0)  (cytosol)
   Genes: g.240320.CDS.1152 or g.240320.CDS.992

72. Phosphatidylglycerol synthase (n-C14:0)
   CDP-1,2-ditetradecanoylglycerol + Glycerol 3-phosphate → CMP + H+ + Phosphatidylglycerophosphate (ditetradecanoyl, n-C14:0)  (cytosol)
   Genes: g.240320.CDS.992 or g.240320.CDS.1152

73. Phosphatidylglycerol synthase (n-C14:1)
   CDP-1,2-ditetradec-7-enoylglycerol + Glycerol 3-phosphate → CMP + H+ + Phosphatidylglycerophosphate (ditetradec-7-enoyl, n-C14:1)  (cytosol)
   Genes: g.240320.CDS.992 or g.240320.CDS.1152

74. Phosphatidylglycerol synthase (n-C16:0), EC 2.7.8.5
   CDP-1,2-dihexadecanoylglycerol + Glycerol 3-phosphate → CMP + H+ + Phosphatidylglycerophosphate (dihexadecanoyl, n-C16:0)  (cytosol)
   Genes: g.240320.CDS.1152 or g.240320.CDS.992

75. Phosphatidylglycerol synthase (n-C16:1), EC 2.7.8.5
   CDP-1,2-dihexadec-9-enoylglycerol + Glycerol 3-phosphate → CMP + H+ + Phosphatidylglycerophosphate (dihexadec-9-enoyl, n-C16:1)  (cytosol)
   Genes: g.240320.CDS.1152 or g.240320.CDS.992

Subsystem: Glycerophospholipid metabolism